408139.4 (emmamglass/ProbioticsAndWomensHealth): Glycerolipid metabolism
Organism: Leptospira kmetyi
8 reactions and 20 genes.
The model file names no subsystems; reactions are grouped by the subsystem or pathway that their identifiers have in BiGG, VMH, KEGG or MetaCyc, so a group may be only a fragment of its pathway.
Gene identifiers with a prefix, such as lkm:EFP84_09000, appear to be sequence matches in KEGG and can belong to other species.

- Triglyceride + H2O ⇌ 1,2-Diacyl-sn-glycerol + H+ + Fatty acid in the cytosol. Triacylglycerol acylhydrolase (EC 3.1.1.3), encoded by lkm:EFP84_09000 or lkm:EFP84_13820 or bsd:BLASA_4223 or scl:sce8975 or lkm:EFP84_13815 or pca:Pcar_0622 or sdv:BN159_7338.
- Phosphatidylglycerol + Diglucosyl-diacylglycerol ⇌ Glycerophosphoglycoglycerolipid + 1,2-Diacyl-sn-glycerol in the cytosol. Phosphatidylglycerol:Membrane-Derived-Oligosaccharide-D-Glucose Glycerophosphotransferase (EC 2.7.8.20), encoded by gpb:HDN1F_24370 or rub:GBA63_06605 or hhd:HBHAL_2442.
- 1,2-Diacyl-sn-glycerol + H2O ⇌ Glyceride + Carboxylic acid + H+ in the cytosol. Diacylglycerol Acylhydrolase (EC 3.1.1.3, 3.1.1.79), encoded by lkm:EFP84_09000 or lkm:EFP84_13820 or bsd:BLASA_4223 or scl:sce8975 or lkm:EFP84_13815 or pca:Pcar_0622 or sdv:BN159_7338.
- H2O + Glyceride ⇌ Carboxylic acid + H+ + Glycerol in the cytosol. Monoacylglycerol Acylhydrolase (EC 3.1.1.23, 3.1.1.79), encoded by thf:MA03_02630 or lkm:EFP84_06485 or lbj:LBJ_2205.
- Glycerol + ATP ⇌ Glycerol-3-phosphate + ADP + H+ in the cytosol. ATP:glycerol 3-phosphotransferase (EC 2.7.1.30), encoded by lkm:EFP84_01220 or lkm:EFP84_15190.
- ATP + 1,2-Diacyl-sn-glycerol ⇌ ADP + H+ + 1,2-diacyl-sn-glycerol 3-phosphate in the cytosol. ATP:1,2-diacylglycerol 3-phosphotransferase (EC 2.7.1.107), encoded by bcn:Bcen_1660 or salk:FBQ74_08995.
- D-Glyceraldehyde + H2O + NAD → Glycerate + NADH + 2 H+ in the cytosol. D-Glyceraldehyde:Nad+ Oxidoreductase (EC 1.2.1.3), encoded by lkm:EFP84_06865 or sld:T261_0279.
- 2,3-Di-O-acyl-1-O-(6-O-alpha-D-galactosyl-beta-D-galactosyl)-D- glycerol + H2O ⇌ MGDG + alpha-D-Galactose in the cytosol. Digalactosyl-diacylglycerol galactohydrolase (EC 3.2.1.22), encoded by lkm:EFP84_16465.

Genes: lkm:EFP84_01220, lkm:EFP84_15190, lkm:EFP84_09000, lkm:EFP84_13820, bsd:BLASA_4223, scl:sce8975, lkm:EFP84_13815, pca:Pcar_0622, sdv:BN159_7338, gpb:HDN1F_24370, rub:GBA63_06605, hhd:HBHAL_2442, lkm:EFP84_06865, sld:T261_0279, bcn:Bcen_1660, salk:FBQ74_08995, thf:MA03_02630, lkm:EFP84_06485, lbj:LBJ_2205, lkm:EFP84_16465